AGORA2 Escherichia coli 2788150: genome-scale metabolic model of Escherichia coli 2788150 (version 2.01)
AGORA2 reconstructs the metabolism of human-associated microbes: drafts from KBase/ModelSEED refined with the DEMETER pipeline (Heinken et al. 2023, PMID 36658342).

The model has 3629 reactions, 3150 metabolites and 1403 genes. Metabolites by compartment: cytosol 2020, extracellular space 565, periplasm 565.

Subsystems (reactions, genes):
- Transport, periplasmatic: 1161, 0
- Exchange/demand reaction: 586, 116
- Glycerophospholipid metabolism: 204, 73
- Drug metabolism: 185, 4
- Fatty acid synthesis: 132, 13
- Nucleotide interconversion: 86, 77
- Arginine and proline metabolism: 44, 68
- Reactions with no subsystem: 41, 20
- Cell wall biosynthesis: 39, 37
- Glycolysis/gluconeogenesis: 38, 68
- Xenobiotics metabolism: 37, 40
- Phenylalanine metabolism: 34, 39
- Pyruvate metabolism: 33, 70
- Valine, leucine, and isoleucine metabolism: 31, 35
- Pentose phosphate pathway: 31, 42
- Lipopolysaccharide biosynthesis: 31, 31
- Pentose and glucuronate interconversions: 29, 48
- Ubiquinone and other terpenoid-quinone biosynthesis: 29, 18
- Methionine and cysteine metabolism: 29, 40
- Folate metabolism: 29, 34
- Fructose and mannose metabolism: 28, 51
- Citric acid cycle: 26, 40
- Starch and sucrose metabolism: 26, 31
- Glycine, serine, alanine, and threonine metabolism: 24, 41
- Flavonoid, isoflavonoid, and polyphenol metabolism: 23, 22
- Pyrimidine synthesis: 23, 21
- Lysine metabolism: 21, 24
- Fatty acid oxidation: 21, 21
- Vitamin B12 metabolism: 21, 14
- Glyoxylate and dicarboxylate metabolism: 20, 42
- Aminosugar metabolism: 20, 33
- NAD metabolism: 20, 27
- Terpenoid backbone biosynthesis: 20, 16
- Tyrosine metabolism: 19, 31
- Biotin metabolism: 19, 12
- Tryptophan metabolism: 18, 26
- Peptide metabolism: 18, 10
- Propanoate metabolism: 17, 34
- Purine catabolism: 17, 25
- Histidine metabolism: 17, 20
- Pyrimidine catabolism: 16, 18
- Miscellaneous: 15, 30
- Thiamine metabolism: 15, 23
- Galactose metabolism: 15, 23
- Vitamin B6 metabolism: 14, 18
- Vitamin B2 metabolism: 14, 18
- CoA synthesis: 13, 12
- Glutamate metabolism: 13, 22
- Sulfur metabolism: 13, 21
- Purine synthesis: 13, 13
- Sphingolipid metabolism: 13, 8
- Alanine and aspartate metabolism: 12, 18
- Glutathione metabolism: 11, 23
- Urea cycle: 10, 22
- Butanoate metabolism: 9, 8
- Heme synthesis: 9, 10
- Inositol phosphate metabolism: 9, 8
- Ascorbate and aldarate metabolism: 8, 11
- Beta-alanine metabolism: 8, 19
- Aminobenzoate degradation: 7, 7
- N-glycan degradation: 7, 7
- Nitrogen metabolism: 7, 6
- Bile acid metabolism: 6, 2
- Plant polysaccharide degradation: 6, 6
- Nucleotide sugar metabolism: 6, 12
- Others: 6, 8
- Vitamin A metabolism: 6, 13
- Methane metabolism: 5, 8
- Cholesterol metabolism: 5, 5
- O-glycan degradation: 5, 3
- Unassigned: 5, 9
- Toluene degradation: 4, 4
- Nucleotide salvage pathway: 4, 6
- Phenylpropanoid biosynthesis: 4, 2
- Squalene and cholesterol synthesis: 4, 7
- Geraniol degradation: 4, 9
- Zeatin biosynthesis: 3, 4
- Fluorobenzoate degradation: 3, 1
- Benzoate degradation: 3, 2
- Steroid metabolism: 3, 5
- Tetrahydrobiopterin metabolism: 3, 2
- Fatty acid biosynthesis: 3, 2
- Taurine and hypotaurine metabolism: 3, 10
- ROS detoxification: 3, 12
- Atrazine degradation: 2, 6
- Oxidative phosphorylation: 2, 3
- Biosynthesis of siderophore group nonribosomal peptides: 2, 2
- Primary amine metabolism: 2, 2
- Diterpenoid biosynthesis: 2, 1
- tRNA Charging: 2, 3
- Bile acid synthesis: 2, 10
- Histone phosphorylation: 2, 5
- Limonene and pinene degradation: 2, 3
- Naphthalene degradation: 2, 2
- CoA catabolism: 2, 3
- Xylene degradation: 1, 1
- Carbon fixation pathways in prokaryotes: 1, 4
- Glycine, serine and threonine metabolism: 1, 1
- Transport, extracellular: 1, 0
- C5-branched dibasic acid metabolism: 1, 1
- Nicotine degradation: 1, 1
- Heparan sulfate degradation: 1, 2
- Glycosphingolipid metabolism: 1, 1
- Arachidonic acid metabolism: 1, 2
- D-Arginine and D-ornithine metabolism: 1, 2
- Cyanoamino acid metabolism: 1, 5
- Lipoate metabolism: 1, 2
- Carbon fixation in photosynthetic organisms: 1, 1
- Isoquinoline alkaloid biosynthesis: 1, 1
- Selenoamino acid metabolism: 1, 2